KBase model GCF_000226565.1: Reactions with no subsystem (part 2 of 2)
Organism: Brumicola nitratireducens FR1064
203 reactions and 200 genes.

101. 4-methyl-3-oxo-pentanoyl-ACP:NADP+ oxidoreductase, EC 1.1.1.0
   NADPH + H+ + 4-methyl-3-oxo-pentanoyl-ACP ⇌ NADP + 4-methyl-3-hydroxy-pentanoyl-ACP  (cytosol)
   Genes: GNIT_RS07420 and GNIT_RS00745 and GNIT_RS11325 and GNIT_RS11365 and GNIT_RS09135 and GNIT_RS12505 and GNIT_RS08230 and GNIT_RS15120 and GNIT_RS11310

102. 4-methyl-3-oxo-hexanoyl-ACP:NADP+ oxidoreductase, EC 1.1.1.0
   NADPH + H+ + 4-methyl-3-oxo-hexanoyl-ACP ⇌ NADP + 4-methyl-3-hydroxy-hexanoyl-ACP  (cytosol)
   Genes: GNIT_RS07420 and GNIT_RS00745 and GNIT_RS11325 and GNIT_RS11365 and GNIT_RS09135 and GNIT_RS12505 and GNIT_RS08230 and GNIT_RS15120 and GNIT_RS11310

103. 4-methyl-3-hydroxy-hexanoyl-ACP hydro-lyase, EC 4.2.1.0
   4-methyl-3-hydroxy-hexanoyl-ACP → H2O + 4-methyl-trans-hex-2-enoyl-ACP  (cytosol)

104. 4-methyl-trans-hex-2-enoyl-ACP:NAD+ oxidoreductase (A-specific), EC 1.3.1.0
   NADH + H+ + 4-methyl-trans-hex-2-enoyl-ACP → NAD + 4-methyl-hexanoyl-ACP  (cytosol)

105. 4-methyl-hexanoyl-ACP:malonyl-[acyl-carrier-protein] C-acyltransferase (decarboxylating), EC 2.3.1.0
   Malonyl-acyl-carrierprotein- + 4-methyl-hexanoyl-ACP → CO2 + ACP + 6-methyl-3-oxo-octanoyl-ACP  (cytosol)
   Genes: GNIT_RS12910 and GNIT_RS08240 and GNIT_RS08220

106. 6-methyl-3-oxo-octanoyl-ACP:NADP+ oxidoreductase, EC 1.1.1.0
   NADPH + H+ + 6-methyl-3-oxo-octanoyl-ACP ⇌ NADP + 6-methyl-3-hydroxy-octanoyl-ACP  (cytosol)
   Genes: GNIT_RS07420 and GNIT_RS00745 and GNIT_RS11325 and GNIT_RS08230 and GNIT_RS12505 and GNIT_RS11365 and GNIT_RS09135 and GNIT_RS15120 and GNIT_RS11310

107. 6-methyl-3-hydroxy-octanoyl-ACP hydro-lyase, EC 4.2.1.0
   6-methyl-3-hydroxy-octanoyl-ACP → H2O + 6-methyl-trans-oct-2-enoyl-ACP  (cytosol)

108. 6-methyl-trans-oct-2-enoyl-ACP:NAD+ oxidoreductase (A-specific), EC 1.3.1.0
   NADH + H+ + 6-methyl-trans-oct-2-enoyl-ACP → NAD + 6-methyl-octanoyl-ACP  (cytosol)

109. 6-methyl-octanoyl-ACP:malonyl-[acyl-carrier-protein] C-acyltransferase (decarboxylating), EC 2.3.1.0
   Malonyl-acyl-carrierprotein- + 6-methyl-octanoyl-ACP → CO2 + ACP + 8-methyl-3-oxo-decanoyl-ACP  (cytosol)
   Genes: GNIT_RS08240 and GNIT_RS08220 and GNIT_RS12910

110. 8-methyl-3-oxo-decanoyl-ACP:NADP+ oxidoreductase, EC 1.1.1.0
   NADPH + H+ + 8-methyl-3-oxo-decanoyl-ACP ⇌ NADP + 8-methyl-3-hydroxy-decanoyl-ACP  (cytosol)
   Genes: GNIT_RS07420 and GNIT_RS00745 and GNIT_RS11325 and GNIT_RS11365 and GNIT_RS08230 and GNIT_RS09135 and GNIT_RS12505 and GNIT_RS15120 and GNIT_RS11310

111. 8-methyl-3-hydroxy-decanoyl-ACP hydro-lyase, EC 4.2.1.0
   8-methyl-3-hydroxy-decanoyl-ACP → H2O + 8-methyl-trans-dec-2-enoyl-ACP  (cytosol)

112. 8-methyl-trans-dec-2-enoyl-ACP:NAD+ oxidoreductase (A-specific), EC 1.3.1.0
   NADH + H+ + 8-methyl-trans-dec-2-enoyl-ACP → NAD + 8-methyl-decanoyl-ACP  (cytosol)

113. 8-methyl-decanoyl-ACP:malonyl-[acyl-carrier-protein] C-acyltransferase (decarboxylating), EC 2.3.1.0
   Malonyl-acyl-carrierprotein- + 8-methyl-decanoyl-ACP → CO2 + ACP + 10-methyl-3-oxo-dodecanoyl-ACP  (cytosol)
   Genes: GNIT_RS08220 and GNIT_RS08240 and GNIT_RS12910

114. 10-methyl-3-oxo-dodecanoyl-ACP:NADP+ oxidoreductase, EC 1.1.1.0
   NADPH + H+ + 10-methyl-3-oxo-dodecanoyl-ACP ⇌ NADP + 10-methyl-3-hydroxy-dodecanoyl-ACP  (cytosol)
   Genes: GNIT_RS07420 and GNIT_RS00745 and GNIT_RS11325 and GNIT_RS08230 and GNIT_RS09135 and GNIT_RS11365 and GNIT_RS12505 and GNIT_RS15120 and GNIT_RS11310

115. 10-methyl-3-hydroxy-dodecanoyl-ACP hydro-lyase, EC 4.2.1.0
   10-methyl-3-hydroxy-dodecanoyl-ACP → H2O + 10-methyl-trans-dodec-2-enoyl-ACP  (cytosol)

116. 10-methyl-trans-dodec-2-enoyl-ACP:NAD+ oxidoreductase (A-specific), EC 1.3.1.0
   NADH + H+ + 10-methyl-trans-dodec-2-enoyl-ACP → NAD + 10-methyl-dodecanoyl-ACP  (cytosol)

117. 10-methyl-dodecanoyl-ACP:malonyl-[acyl-carrier-protein] C-acyltransferase (decarboxylating), EC 2.3.1.0
   Malonyl-acyl-carrierprotein- + 10-methyl-dodecanoyl-ACP → CO2 + ACP + 12-methyl-3-oxo-tetra-decanoyl-ACP  (cytosol)
   Genes: GNIT_RS08240 and GNIT_RS08220 and GNIT_RS12910

118. 12-methyl-3-oxo-tetra-decanoyl-ACP:NADP+ oxidoreductase, EC 1.1.1.0
   NADPH + H+ + 12-methyl-3-oxo-tetra-decanoyl-ACP ⇌ NADP + 12-methyl-3-hydroxy-tetra-decanoyl-ACP  (cytosol)
   Genes: GNIT_RS07420 and GNIT_RS00745 and GNIT_RS11325 and GNIT_RS11365 and GNIT_RS08230 and GNIT_RS09135 and GNIT_RS12505 and GNIT_RS15120 and GNIT_RS11310

119. 12-methyl-3-hydroxy-tetra-decanoyl-ACP hydro-lyase, EC 4.2.1.0
   12-methyl-3-hydroxy-tetra-decanoyl-ACP → H2O + 12-methyl-trans-tetra-dec-2-enoyl-ACP  (cytosol)

120. 12-methyl-trans-tetra-dec-2-enoyl-ACP:NAD+ oxidoreductase (A-specific), EC 1.3.1.0
   NADH + H+ + 12-methyl-trans-tetra-dec-2-enoyl-ACP → NAD + 12-methyl-tetra-decanoyl-ACP  (cytosol)

121. 12-methyl-tetra-decanoyl-ACP:malonyl-[acyl-carrier-protein] C-acyltransferase (decarboxylating), EC 2.3.1.0
   Malonyl-acyl-carrierprotein- + 12-methyl-tetra-decanoyl-ACP → CO2 + ACP + 14-methyl-3-oxo-hexa-decanoyl-ACP  (cytosol)
   Genes: GNIT_RS12910 and GNIT_RS08240 and GNIT_RS08220

122. 14-methyl-3-oxo-hexa-decanoyl-ACP:NADP+ oxidoreductase, EC 1.1.1.0
   NADPH + H+ + 14-methyl-3-oxo-hexa-decanoyl-ACP ⇌ NADP + 14-methyl-3-hydroxy-hexa-decanoyl-ACP  (cytosol)
   Genes: GNIT_RS07420 and GNIT_RS00745 and GNIT_RS11325 and GNIT_RS11365 and GNIT_RS09135 and GNIT_RS12505 and GNIT_RS08230 and GNIT_RS15120 and GNIT_RS11310

123. 14-methyl-3-hydroxy-hexa-decanoyl-ACP hydro-lyase, EC 4.2.1.0
   14-methyl-3-hydroxy-hexa-decanoyl-ACP → H2O + 14-methyl-trans-hexa-dec-2-enoyl-ACP  (cytosol)

124. 14-methyl-trans-hexa-dec-2-enoyl-ACP:NAD+ oxidoreductase (A-specific), EC 1.3.1.0
   NADH + H+ + 14-methyl-trans-hexa-dec-2-enoyl-ACP → NAD + 14-methyl-hexa-decanoyl-ACP  (cytosol)

125. citrate hydroxymutase, EC 4.2.1.3
   Citrate ⇌ Isocitrate  (cytosol)
   Genes: GNIT_RS12470 and GNIT_RS03305
   KEGG R01324

126. DNA replication
   → DNA replication  (cytosol)
   Genes: GNIT_RS13690 and GNIT_RS02095 and GNIT_RS01410 and GNIT_RS09780 and GNIT_RS11630 and GNIT_RS09790 and GNIT_RS08175 and GNIT_RS00020 and GNIT_RS08450 and GNIT_RS08370 and GNIT_RS01550 and GNIT_RS00005 and GNIT_RS13795 and GNIT_RS00010 and GNIT_RS06845 and GNIT_RS13250 and GNIT_RS08260 and GNIT_RS00185 and GNIT_RS06840 and GNIT_RS09890 and GNIT_RS13430 and GNIT_RS05430

127. rxn12008, EC 2.5.1.-
   Isopentenyldiphosphate + all-trans-Heptaprenyl diphosphate → PPi + H+ + Farnesylfarnesylgeraniol  (cytosol)
   Genes: GNIT_RS13915
   KEGG R05611

128. aminopeptidase, EC 3.4.13.18
   H2O + gly-asp-L ⇌ Glycine + L-Aspartate  (cytosol)
   Genes: GNIT_RS11715 or (GNIT_RS03695 and GNIT_RS04430 and GNIT_RS04020) or GNIT_RS08975 or GNIT_RS02490 or GNIT_RS14400

129. Gly-Phe aminopeptidase, EC 3.4.11.2
   H2O + Gly-Phe ⇌ Glycine + L-Phenylalanine  (cytosol)
   Genes: GNIT_RS11715 or (GNIT_RS03695 and GNIT_RS04430 and GNIT_RS04020) or GNIT_RS08975 or GNIT_RS02490 or GNIT_RS14400

130. aminopeptidase, EC 3.4.13.18
   H2O + L-alanylglycine ⇌ Glycine + L-Alanine  (cytosol)
   Genes: GNIT_RS11715 or (GNIT_RS03695 and GNIT_RS04430 and GNIT_RS04020) or GNIT_RS08975 or GNIT_RS02490 or GNIT_RS14400

131. Gly-Try aminopeptidase, EC 3.4.11.2
   H2O + Gly-Tyr ⇌ Glycine + L-Tyrosine  (cytosol)
   Genes: GNIT_RS11715 or (GNIT_RS03695 and GNIT_RS04430 and GNIT_RS04020) or GNIT_RS08975 or GNIT_RS02490 or GNIT_RS14400

132. aminopeptidase, EC 3.4.13.18
   H2O + Gly-Gln ⇌ Glycine + L-Glutamine  (cytosol)
   Genes: GNIT_RS11715 or (GNIT_RS03695 and GNIT_RS04430 and GNIT_RS04020) or GNIT_RS08975 or GNIT_RS02490 or GNIT_RS14400

133. Gly-Cys aminopeptidase, EC 3.4.11.2
   H2O + Gly-Cys ⇌ Glycine + L-Cysteine  (cytosol)
   Genes: GNIT_RS11715 or (GNIT_RS03695 and GNIT_RS04430 and GNIT_RS04020) or GNIT_RS08975 or GNIT_RS02490 or GNIT_RS14400

134. methionyl aminopeptidase
   H2O + gly-glu-L ⇌ L-Glutamate + Glycine  (cytosol)
   Genes: GNIT_RS11715 or (GNIT_RS03695 and GNIT_RS04430 and GNIT_RS04020) or GNIT_RS08975 or GNIT_RS02490 or GNIT_RS14400

135. 10-Formyltetrahydrofolate:L-glutamate ligase (ADP-forming), EC 6.3.2.12, 6.3.2.17
   ATP + L-Glutamate + 10-Formyltetrahydrofolate → ADP + Phosphate + H+ + 10-Formyl-THF-L-glutamate  (cytosol)
   Genes: GNIT_RS06865
   KEGG R01654

136. methionyl aminopeptidase
   H2O + ala-L-glu-L ⇌ L-Glutamate + L-Alanine  (cytosol)
   Genes: GNIT_RS11715 or (GNIT_RS03695 and GNIT_RS04430 and GNIT_RS04020) or GNIT_RS08975 or GNIT_RS02490 or GNIT_RS14400

137. 4-Hydroxy-L-glutamate:2-oxoglutarate aminotransferase, EC 2.6.1.23
   2-Oxoglutarate + 4-Hydroxy-L-glutamate ⇌ L-Glutamate + 4-Hydroxy-2-oxoglutarate  (cytosol)
   Genes: GNIT_RS08290 and GNIT_RS09120
   KEGG R03266

138. gamma-glutamyltranspeptidase family protein, EC 2.3.2.2
   L-Glutamate + H+ + L-3-Cyanoalanine → H2O + CO2 + gamma-Glutamyl-3-aminopropiononitrile  (cytosol)
   Genes: GNIT_RS13975 and GNIT_RS09080 and GNIT_RS01990

139. methionyl aminopeptidase
   H2O + ala-L-Thr-L ⇌ L-Alanine + L-Threonine  (cytosol)
   Genes: GNIT_RS11715 or (GNIT_RS03695 and GNIT_RS04430 and GNIT_RS04020) or GNIT_RS08975 or GNIT_RS02490 or GNIT_RS14400

140. aminopeptidase, EC 3.4.13.18
   H2O + Ala-Gln ⇌ L-Alanine + L-Glutamine  (cytosol)
   Genes: GNIT_RS11715 or (GNIT_RS03695 and GNIT_RS04430 and GNIT_RS04020) or GNIT_RS08975 or GNIT_RS02490 or GNIT_RS14400

141. aminopeptidase, EC 3.4.13.18
   H2O + ala-L-asp-L ⇌ L-Alanine + L-Aspartate  (cytosol)
   Genes: GNIT_RS11715 or (GNIT_RS03695 and GNIT_RS04430 and GNIT_RS04020) or GNIT_RS08975 or GNIT_RS02490 or GNIT_RS14400

142. aminopeptidase, EC 3.4.13.18
   H2O + Ala-His ⇌ L-Alanine + L-Histidine  (cytosol)
   Genes: GNIT_RS11715 or (GNIT_RS03695 and GNIT_RS04430 and GNIT_RS04020) or GNIT_RS08975 or GNIT_RS02490 or GNIT_RS14400

143. methionyl aminopeptidase
   H2O + H+ + met-L-ala-L ⇌ L-Alanine + L-Methionine  (cytosol)
   Genes: GNIT_RS11715 or (GNIT_RS03695 and GNIT_RS04430 and GNIT_RS04020) or GNIT_RS08975 or GNIT_RS02490 or GNIT_RS14400

144. aminopeptidase, EC 3.4.13.18
   H2O + Gly-Met ⇌ Glycine + L-Methionine  (cytosol)
   Genes: GNIT_RS11715 or (GNIT_RS03695 and GNIT_RS04430 and GNIT_RS04020) or GNIT_RS08975 or GNIT_RS02490 or GNIT_RS14400

145. Gly-Leu aminopeptidase, EC 3.4.11.2
   H2O + Gly-Leu ⇌ Glycine + L-Leucine  (cytosol)
   Genes: GNIT_RS11715 or (GNIT_RS03695 and GNIT_RS04430 and GNIT_RS04020) or GNIT_RS08975 or GNIT_RS02490 or GNIT_RS14400

146. methionyl aminopeptidase
   H2O + gly-asn-L ⇌ Glycine + L-Asparagine  (cytosol)
   Genes: GNIT_RS11715 or (GNIT_RS03695 and GNIT_RS04430 and GNIT_RS04020) or GNIT_RS08975 or GNIT_RS02490 or GNIT_RS14400

147. L-phenylalanine,tetrahydrobiopterin:oxygen oxidoreductase(4-hydroxylating), EC 1.14.16.1
   O2 + L-Phenylalanine + Tetrahydrobiopterin → L-Tyrosine + 4a-Hydroxytetrahydrobiopterin  (cytosol)
   Genes: GNIT_RS11015
   KEGG R07211

148. 4a-hydroxytetrahydrobiopterin hydro-lyase, EC 4.2.1.96
   4a-Hydroxytetrahydrobiopterin ⇌ H2O + Dihydrobiopterin  (cytosol)
   Genes: GNIT_RS07495
   KEGG R04734

149. 4-methyl-pentanoyl-ACP:malonyl-[acyl-carrier-protein] C-acyltransferase (decarboxylating), EC 2.3.1.0
   Malonyl-acyl-carrierprotein- + 4-methyl-pentanoyl-ACP → CO2 + ACP + 6-methyl-3-oxo-heptanoyl-ACP  (cytosol)
   Genes: GNIT_RS08240 and GNIT_RS08220 and GNIT_RS12910

150. 6-methyl-3-oxo-heptanoyl-ACP:NADP+ oxidoreductase, EC 1.1.1.0
   NADPH + H+ + 6-methyl-3-oxo-heptanoyl-ACP ⇌ NADP + 6-methyl-3-hydroxy-heptanoyl-ACP  (cytosol)
   Genes: GNIT_RS07420 and GNIT_RS00745 and GNIT_RS11325 and GNIT_RS11365 and GNIT_RS09135 and GNIT_RS12505 and GNIT_RS08230 and GNIT_RS15120 and GNIT_RS11310

151. NAD kinase (dTTP), EC 2.7.1.23
   NAD + TTP ⇌ NADP + H+ + dTDP  (cytosol)
   Genes: GNIT_RS10410

152. methionyl aminopeptidase
   H2O + gly-pro-L → Glycine + L-Proline  (cytosol)
   Genes: GNIT_RS11715 or (GNIT_RS03695 and GNIT_RS04430 and GNIT_RS04020) or GNIT_RS08975 or GNIT_RS02490 or GNIT_RS14400

153. (S)-2-methylbutanoyl-CoA:oxygen 2,3-oxidoreductase, EC 1.3.99.2
   O2 + 2 2-Methylbutyryl-CoA → 2 H2O + 2 Tiglyl-CoA  (cytosol)
   Genes: (GNIT_RS08345 and GNIT_RS12265 and GNIT_RS00485) or GNIT_RS00520

154. FACOAL150(anteiso), EC 6.2.1.3
   ATP + CoA + fa4 → PPi + AMP + fa4coa  (cytosol)
   Genes: GNIT_RS00535 and GNIT_RS07340 and GNIT_RS16110 and GNIT_RS06160 and GNIT_RS11360 and GNIT_RS03290 and GNIT_RS00890 and GNIT_RS06125 and GNIT_RS10585

155. 6-methyl-heptanoyl-ACP:malonyl-[acyl-carrier-protein] C-acyltransferase (decarboxylating), EC 2.3.1.0
   Malonyl-acyl-carrierprotein- + 6-methyl-heptanoyl-ACP → CO2 + ACP + 8-methyl-3-oxo-nonanoyl-ACP  (cytosol)
   Genes: GNIT_RS08240 and GNIT_RS08220 and GNIT_RS12910

156. 8-methyl-3-oxo-nonanoyl-ACP:NADP+ oxidoreductase, EC 1.1.1.0
   NADPH + H+ + 8-methyl-3-oxo-nonanoyl-ACP ⇌ NADP + 8-methyl-3-hydroxy-nonanoyl-ACP  (cytosol)
   Genes: GNIT_RS07420 and GNIT_RS00745 and GNIT_RS11325 and GNIT_RS08230 and GNIT_RS12505 and GNIT_RS09135 and GNIT_RS11365 and GNIT_RS15120 and GNIT_RS11310

157. NCAIR synthetase and NCAIR mutase
   ATP + H2CO3 + AIR → ADP + Phosphate + H+ + 5'-Phosphoribosyl-4-carboxy-5-aminoimidazole  (cytosol)
   Genes: GNIT_RS02930 and GNIT_RS02925

158. Acetyl-CoA:carbon-dioxide ligase (ADP-forming), EC 6.4.1.2
   Acetyl-CoA + Carboxybiotin-carboxyl-carrier protein → Malonyl-CoA + Holo-[carboxylase]  (cytosol)
   Genes: GNIT_RS11625 and GNIT_RS06860
   KEGG R04386

159. guanylate kinase (GMP:dATP)
   H+ + dATP + GMP ⇌ GDP + dADP  (cytosol)
   Genes: GNIT_RS01000

160. RNA transcription
   → RNA transcription  (cytosol)
   Genes: GNIT_RS14445 and GNIT_RS02335 and GNIT_RS05775 and GNIT_RS03155 and GNIT_RS14440 and GNIT_RS17580 and GNIT_RS13435 and GNIT_RS07130 and GNIT_RS07505 and GNIT_RS05165

161. Ferrocytochrome-c:oxygen oxidoreductase, EC 1.7.2.1, 1.9.3.1
   O2 + 4 H+ + 4 Cytochrome c2+ ⇌ 2 H2O + 4 Cytochrome c3+  (cytosol)
   Genes: GNIT_RS16895 or GNIT_RS08720 or GNIT_RS16890 or GNIT_RS08725 or GNIT_RS08730 or GNIT_RS08735 or GNIT_RS16880
   KEGG R00081

162. aldehyde dehydrogenase (aminoacetaldehyde, NAD)
   H2O + NAD + Aminoacetaldehyde → NADH + Glycine + 2 H+  (cytosol)
   Genes: GNIT_RS02995 and GNIT_RS16105

163. aminopeptidase, EC 3.4.13.18
   H2O + Ala-Leu → L-Alanine + L-Leucine  (cytosol)
   Genes: GNIT_RS11715 or (GNIT_RS03695 and GNIT_RS04430 and GNIT_RS04020) or GNIT_RS08975 or GNIT_RS02490 or GNIT_RS14400

164. FACOAL170(anteiso), EC 6.2.1.3
   ATP + CoA + fa12 → PPi + AMP + fa12coa  (cytosol)
   Genes: GNIT_RS00535 and GNIT_RS07340 and GNIT_RS11360 and GNIT_RS06160 and GNIT_RS16110 and GNIT_RS03290 and GNIT_RS00890 and GNIT_RS06125 and GNIT_RS10585

165. Protein biosynthesis
   → Protein biosynthesis  (cytosol)
   Genes: GNIT_RS01755 and GNIT_RS13905 and GNIT_RS00260 and GNIT_RS13420 and GNIT_RS01795 and GNIT_RS05765 and GNIT_RS03090 and GNIT_RS11620 and GNIT_RS15050 and GNIT_RS06380 and GNIT_RS01770 and GNIT_RS08210 and GNIT_RS04130 and GNIT_RS11100 and GNIT_RS15055 and GNIT_RS03105 and GNIT_RS00255 and GNIT_RS07925 and GNIT_RS00035 and GNIT_RS00040 and GNIT_RS14435 and GNIT_RS04870 and GNIT_RS06990 and GNIT_RS03150 and GNIT_RS01780 and GNIT_RS04030 and GNIT_RS10875 and GNIT_RS01790 and GNIT_RS07915 and GNIT_RS15060 and GNIT_RS01800 and GNIT_RS14460 and GNIT_RS01785 and GNIT_RS00090 and GNIT_RS08525 and GNIT_RS13910 and GNIT_RS05020 and GNIT_RS03130 and GNIT_RS07025 and GNIT_RS14450 and GNIT_RS03115 and GNIT_RS06605 and GNIT_RS07930 and GNIT_RS05780 and GNIT_RS01750 and GNIT_RS11705 and GNIT_RS01760 and GNIT_RS01775 and GNIT_RS03145 and GNIT_RS10890 and GNIT_RS03140 and GNIT_RS03125 and GNIT_RS03475 and GNIT_RS01765 and GNIT_RS05035 and GNIT_RS03110 and GNIT_RS14430 and GNIT_RS09880 and GNIT_RS03120 and GNIT_RS03160 and GNIT_RS03100 and GNIT_RS03095 and GNIT_RS03085 and GNIT_RS02170 and GNIT_RS07525 and GNIT_RS13800 and GNIT_RS05845 and GNIT_RS14455 and GNIT_RS07935 and GNIT_RS03480

166. 12-methyl-tridecanoyl-ACP:malonyl-[acyl-carrier-protein] C-acyltransferase (decarboxylating), EC 2.3.1.0
   Malonyl-acyl-carrierprotein- + 12-methyl-tridecanoyl-ACP → CO2 + ACP + 14-methyl-3-oxo-pentadecanoyl-ACP  (cytosol)
   Genes: GNIT_RS12910 and GNIT_RS08240 and GNIT_RS08220

167. 14-methyl-3-oxo-pentadecanoyl-ACP:NADP+ oxidoreductase, EC 1.1.1.0
   NADPH + H+ + 14-methyl-3-oxo-pentadecanoyl-ACP ⇌ NADP + 14-methyl-3-hydroxy-pentadecanoyl-ACP  (cytosol)
   Genes: GNIT_RS07420 and GNIT_RS00745 and GNIT_RS11325 and GNIT_RS08230 and GNIT_RS12505 and GNIT_RS09135 and GNIT_RS11365 and GNIT_RS15120 and GNIT_RS11310

168. Adenosine 3',5'-bisphosphate 3'-phosphohydrolase, EC 3.1.3.7
   H2O + Adenosine 3-5-bisphosphate → Phosphate + AMP  (cytosol)
   Genes: GNIT_RS05640 and GNIT_RS16490
   KEGG R00188

169. acyl-CoA dehydrogenase (decanoyl-CoA)
   NADH + H+ + (2E)-Decenoyl-CoA → NAD + Decanoyl-CoA  (cytosol)
   Genes: GNIT_RS08345 and GNIT_RS00485 and GNIT_RS12265

170. ATP:D-fructose 6-phosphotransferase, EC 2.7.1.1, 2.7.1.4
   ATP + D-Fructose ⇌ ADP + H+ + D-fructose-6-phosphate  (cytosol)
   Genes: GNIT_RS06475
   KEGG R00760

171. D-glucose-6-phosphate aldose-ketose-isomerase, EC 5.3.1.9
   D-glucose-6-phosphate ⇌ D-fructose-6-phosphate  (cytosol)
   Genes: GNIT_RS13075
   KEGG R00771

172. 2-Acetolactate methylmutase, EC 5.4.99.3
   ALCTT ⇌ 2-Oxo-3-hydroxyisovalerate  (cytosol)
   Genes: GNIT_RS16950
   KEGG R03052

173. 3-Oxooctodecanoyl-ACP:malonyl-[acyl-carrier-protein] C-acyltransferase (decarboxylating), EC 2.3.1.0
   hexadecanoyl-acp + Malonyl-acyl-carrierprotein- → CO2 + ACP + 3-Oxooctodecanoyl-ACP  (cytosol)
   Genes: GNIT_RS08220 and GNIT_RS08240 and GNIT_RS12910

174. 3-Hydroxyoctodecanoyl-ACP:NADP+ oxidoreductase, EC 1.1.1.0
   NADPH + H+ + 3-Oxooctodecanoyl-ACP ⇌ NADP + 3-Hydroxyoctodecanoyl-ACP  (cytosol)
   Genes: GNIT_RS07420 and GNIT_RS00745 and GNIT_RS11325 and GNIT_RS08230 and GNIT_RS12505 and GNIT_RS11365 and GNIT_RS09135 and GNIT_RS15120 and GNIT_RS11310

175. rxn04132
   H2O + 5-Hydroxyisourate → CO2 + H+ + (R)-Allantoin  (cytosol)
   KEGG R06063

176. FACOAL140(ISO), EC 6.2.1.3
   ATP + CoA + fa1 → PPi + AMP + fa1coa  (cytosol)
   Genes: GNIT_RS00535 and GNIT_RS07340 and GNIT_RS11360 and GNIT_RS06160 and GNIT_RS16110 and GNIT_RS03290 and GNIT_RS00890 and GNIT_RS06125 and GNIT_RS10585

177. beta-glucosidase (methyl-alpha-D-glucoside), EC 3.2.1.21
   H2O + alpha-Methyl-D-glucoside ⇌ D-Glucose + Methanol  (cytosol)
   Genes: GNIT_RS15580 and GNIT_RS15390

178. beta-glucosidase, EC 3.2.1.21
   H2O + beta-Methylglucoside ⇌ D-Glucose + Methanol  (cytosol)
   Genes: GNIT_RS15580 and GNIT_RS15390

179. Glycerone phosphate phosphohydrolase (alkaline optimum), EC 3.1.3.1, 3.1.3.2
   H2O + Glycerone-phosphate → Phosphate + Glycerone  (cytosol)
   Genes: GNIT_RS06970 and GNIT_RS06975 and GNIT_RS12915 and GNIT_RS04715
   KEGG R01010

180. glycerol-3-phosphate: acyl-coa acyltransferase (16:0), EC 2.3.1.15
   H+ + Glycerol-3-phosphate + Palmitoyl-CoA → CoA + 1-hexadecanoyl-sn-glycerol 3-phosphate  (cytosol)
   Genes: GNIT_RS16915 or (GNIT_RS13410 and GNIT_RS08215)

181. palmitoyl-1-acylglycerol-3-phosphate O-acyltransferase, EC 2.3.1.51
   Palmitoyl-CoA + 1-hexadecanoyl-sn-glycerol 3-phosphate → CoA + 1,2-dihexadecanoyl-sn-glycerol 3-phosphate  (cytosol)
   Genes: GNIT_RS12435 and GNIT_RS04105

182. FACOAL170(ISO), EC 6.2.1.3
   ATP + CoA + fa11 → PPi + AMP + fa11coa  (cytosol)
   Genes: GNIT_RS00535 and GNIT_RS07340 and GNIT_RS16110 and GNIT_RS06160 and GNIT_RS11360 and GNIT_RS03290 and GNIT_RS00890 and GNIT_RS06125 and GNIT_RS10585

183. FACOAL150(ISO), EC 6.2.1.3
   ATP + CoA + fa3 → PPi + AMP + fa3coa  (cytosol)
   Genes: GNIT_RS00535 and GNIT_RS07340 and GNIT_RS16110 and GNIT_RS11360 and GNIT_RS06160 and GNIT_RS03290 and GNIT_RS00890 and GNIT_RS06125 and GNIT_RS10585

184. Dihydrolipoamide:NAD+ oxidoreductase, EC 1.8.1.4
   NAD + Dihydrolipoamide ⇌ NADH + H+ + Lipoamide  (cytosol)
   Genes: GNIT_RS12690
   KEGG R01698

185. 1,4-alpha-glucan-branching enzyme
   Phosphate + Glycogen ⇌ Glucose-1-phosphate + glycogen(n-1)  (cytosol)
   Genes: GNIT_RS07745

186. CDP-glycerol:poly(glycerophosphate) glycerophosphotransferase, EC 2.7.8.12
   45 CDPglycerol + N-Acetyl-beta-D-mannosaminyl-1,4-N-acetyl-D- glucosaminyldiphosphoundecaprenol ⇌ 45 CMP + 45 H+ + Prenol-45n teichoic acid  (cytosol)
   Genes: GNIT_RS00265

187. acyl-CoA dehydrogenase (dodecanoyl-CoA)
   NADH + H+ + (2E)-Dodecenoyl-CoA → NAD + Lauroyl-CoA  (cytosol)
   Genes: GNIT_RS08345 and GNIT_RS12265 and GNIT_RS00485

188. rxn04133
   H2O + 5-Hydroxyisourate → CO2 + H+ + Allantoin  (cytosol)
   KEGG R06064

189. 8-methyl-nonanoyl-ACP:malonyl-[acyl-carrier-protein] C-acyltransferase (decarboxylating), EC 2.3.1.0
   Malonyl-acyl-carrierprotein- + 8-methyl-nonanoyl-ACP → CO2 + ACP + 10-methyl-3-oxo-undecanoyl-ACP  (cytosol)
   Genes: GNIT_RS08220 and GNIT_RS08240 and GNIT_RS12910

190. 10-methyl-3-oxo-undecanoyl-ACP:NADP+ oxidoreductase, EC 1.1.1.0
   NADPH + H+ + 10-methyl-3-oxo-undecanoyl-ACP ⇌ NADP + 10-methyl-3-hydroxy-undecanoyl-ACP  (cytosol)
   Genes: GNIT_RS07420 and GNIT_RS00745 and GNIT_RS11325 and GNIT_RS11365 and GNIT_RS09135 and GNIT_RS12505 and GNIT_RS08230 and GNIT_RS15120 and GNIT_RS11310

191. protein-dithiol:NADP+ oxidoreductase, EC 1.8.1.8
   NADP + Protein dithiol ⇌ NADPH + H+ + Protein disulfide  (cytosol)
   Genes: GNIT_RS16310
   KEGG R03914

192. 2-Methylpropanoyl-CoA:oxygen 2,3-oxidoreductase, EC 1.3.99.2
   O2 + 2 Isobutyryl-CoA → 2 H2O + 2 Methacrylyl-CoA  (cytosol)
   Genes: GNIT_RS00520

193. 10-methyl-undecanoyl-ACP:malonyl-[acyl-carrier-protein] C-acyltransferase (decarboxylating), EC 2.3.1.0
   Malonyl-acyl-carrierprotein- + 10-methyl-undecanoyl-ACP → CO2 + ACP + 12-methyl-3-oxo-tridecanoyl-ACP  (cytosol)
   Genes: GNIT_RS08240 and GNIT_RS08220 and GNIT_RS12910

194. 12-methyl-3-oxo-tridecanoyl-ACP:NADP+ oxidoreductase, EC 1.1.1.0
   NADPH + H+ + 12-methyl-3-oxo-tridecanoyl-ACP ⇌ NADP + 12-methyl-3-hydroxy-tridecanoyl-ACP  (cytosol)
   Genes: GNIT_RS07420 and GNIT_RS00745 and GNIT_RS11325 and GNIT_RS11365 and GNIT_RS08230 and GNIT_RS09135 and GNIT_RS12505 and GNIT_RS15120 and GNIT_RS11310

195. 2-octaprenyl-6-methoxyphenol hydroxylase
   O2 + 2-Octaprenyl-6-methoxyphenol → H2O + 2-Octaprenyl-6-methoxy-1,4-benzoquinone  (cytosol)

196. menaquinone biosynthesis protein-related, EC 2.5.1.64, 4.1.1.71, 4.1.3.-
   2-Oxoglutarate + H+ + Isochorismate → CO2 + Pyruvate + SHCHC  (cytosol)

197. 2-Acetolactate pyruvate-lyase (carboxylating), EC 2.2.1.6
   TPP + ALCTT ⇌ Pyruvate + 2-Hydroxyethyl-ThPP  (cytosol)
   Genes: GNIT_RS14085 and GNIT_RS14080 and GNIT_RS13555
   KEGG R03050

198. (S)-2-Aceto-2-hydroxybutanoate pyruvate-lyase (carboxylating), EC 2.2.1.6
   2-Oxobutyrate + 2-Hydroxyethyl-ThPP ⇌ TPP + 2-Aceto-2-hydroxybutanoate  (cytosol)
   Genes: GNIT_RS14080 and GNIT_RS13555 and GNIT_RS14085
   KEGG R04673

199. 4-hydroxy-benzyl-alcohol dehydrogenase
   NAD + 4-Hydroxy-benzylalcohol → NADH + H+ + p-Hydroxybenzaldehyde  (cytosol)

200. peptide-methionine:thioredoxin-disulfide S-oxidoreductase, EC 1.8.4.12
   H2O + trdox + Peptide-L-methionine ⇌ trdrd + Peptide-L-methionine (R)-S-oxide  (cytosol)
   Genes: GNIT_RS10000 and GNIT_RS00410
   KEGG R07607

201. hydrogen peroxide reductase (thioredoxin), EC 1.11.1.-
   H2O2 + trdrd → 2 H2O + trdox  (cytosol)
   Genes: GNIT_RS01190 and GNIT_RS15660 and GNIT_RS02905

202. Spermidine synthase
   S-Adenosyl-L-methionine + Putrescine → CO2 + 5-Methylthioadenosine + Spermidine  (cytosol)

203. S-Adenosyl-L-methionine hydrolase, EC 3.3.1.2
   H+ + 5-Methylthioadenosine + L-Homoserine → H2O + S-Adenosyl-L-methionine  (cytosol)
   KEGG R00175